Xenobiotics metabolism in Streptococcus agalactiae LMG 15083
Subsystem of AGORA2 Streptococcus agalactiae LMG 15083, a genome-scale metabolic model of Streptococcus agalactiae LMG 15083, version 2.01. It holds 27 reactions and 22 genes.

- Aldophosphamide + H+ + NADH <-> Alcophosphamide + NAD+ in the cytosol. alcophosphamide:NAD+ oxidoreductase, encoded by WP_001200717.1 or SAG0082_RS0103270 or SAG0082_RS0103265.
- H2O + NAD+ + o-Formylbenzoic acid <-> 2 H+ + NADH + Phthalate in the cytosol. 2-carboxybenzaldehyde dehydrogenase, encoded by SAG0082_RS0106730 or WP_000542450.1.
- Cyanohydrin <-> hydrogen cyanide + Ketone in the cytosol. Cyanohydrin benzaldehyde-lyase, encoded by WP_000934325.1.
- cis-3-Chloro-2-propene-1-ol + NAD+ <-> cis-3-Chloroallyl aldehyde + H+ + NADH in the cytosol. cis-3-Chloro-2-propene-1-ol:NAD+ oxidoreductase, encoded by SAG0082_RS0103270 or WP_001200717.1 or SAG0082_RS0103265.
- Cyclopropylmelamine + H2O + H+ <-> N-Cyclopropylammeline + Ammonium in the cytosol. Cyromazine hydrolase, encoded by SAG0082_RS0107765.
- N-Cyclopropylammeline + H2O + H+ <-> N-Cyclopropylammelide + Ammonium in the cytosol. N-Cyclopropylammeline Hydrolase, encoded by SAG0082_RS0107765.
- N-Cyclopropylammelide + H2O + H+ <-> Cyanuric acid + Cyclopropylamine in the cytosol. N-Cyclopropylammelide Hydrolase, encoded by SAG0082_RS0107765.
- Dichloromethane + H2O <-> 2 Hydrochloric Acid + formaldehyde in the cytosol. Dichloromethane chloride-lyase (chloride-hydrolysing), encoded by QOR44_RS05475 [WP_000149082.1] or SAG0082_RS0106525.
- formaldehyde + Mycothiol + NAD+ <-> H+ + NADH + S-Formylmycothiol in the cytosol. formaldehyde:NAD+ oxidoreductase (mycothiol-formylating), encoded by WP_000542450.1 or SAG0082_RS0106730.
- 5-Deoxy-5-fluorocytidine + H2O + H+ <-> 5-Deoxy-5-fluorouridine + Ammonium in the cytosol. 5-deoxy-5-fluorocytidine aminohydrolase, encoded by SAG0082_RS0108760.
- N-Formimino-L-aspartate <-> H2O + Imidazolone acetate in the cytosol. N-Formimino-L-aspartate hydroxylase, encoded by SAG0082_RS0107315.
- 5-Fluorouracil + H+ + 5-Phospho-alpha-D-ribose 1-diphosphate <-> 5-Fluorouridine monophosphate + Diphosphate in the cytosol. 5-fluorouridine monophosphate:diphosphate phospho-alpha-D-ribosyl-transferase, encoded by WP_000220672.1 or SAG0082_RS0103125.
- epsilon-Caprolactam + H2O <-> 6-Aminohexanoate in the cytosol. 2-Hydroxy-cyclohexan-1-one amidohydrolase, encoded by SAG0082_RS0107315.
- Chloral Hydrate + H+ + NADH -> Trichloroethanol + H2O + NAD+ in the cytosol. Trichloroethanol:NAD+ Oxidoreductase (EC 1.1.1.1), encoded by SAG0082_RS0103265 or WP_001200717.1 or SAG0082_RS0103270. KEGG R07105.
- 2-Hydroxy-4-hydroxymethyl-benzaldehyde + H2O + NAD+ <-> 4-Hydroxymethylsalicylate + 2 H+ + NADH in the cytosol. 4-Hydroxymethylsalicylaldehyde: NAD+ Oxidoreductase, encoded by WP_000542450.1 or SAG0082_RS0106730.
- 1-Hydroxy-2-naphthaldehyde + H2O + NAD+ <-> 1-Hydroxy-2-naphthoate + 2 H+ + NADH in the cytosol. 1-Hydroxy-2-naphthaldehyde: NAD+ Oxidoreductase, encoded by WP_000542450.1 or SAG0082_RS0106730.
- 4-Hydroxy-5-phenyltetrahydro-1,3-oxazin-2-one + NAD+ <-> 5-Phenyl-1,3-oxazinane-2,4-dione + H+ + NADH in the cytosol. 4-hydroxy-5-phenyltetrahydro-1,3-oxazin-2-one:NAD+ oxidoreductase, encoded by WP_001200717.1 or SAG0082_RS0103270 or SAG0082_RS0103265.
- ATP + Deoxy-5-methylcytidylate <-> 5-Methyldeoxycytidine diphosphate + ADP in the cytosol. ATP:5-methyldeoxycytidine-5-phosphate phosphotransferase, encoded by pyrH [WP_000433491.1].
- H2O + 2-Hydroxy-3-methylbenzaldehyde + NAD+ <-> 3-Methylsalicylate + 2 H+ + NADH in the cytosol. 3-Methylsalicylaldehyde: NAD+ Oxidoreductase, encoded by SAG0082_RS0106730 or WP_000542450.1.
- 1-Naphthaldehyde + H2O + NAD+ <-> alpha-Naphthoic acid + 2 H+ + NADH in the cytosol. 1-Naphthaldehyde: NAD+ Oxidoreductase, encoded by WP_000542450.1 or SAG0082_RS0106730.
- 2-Naphthaldehyde + H2O + NAD+ <-> beta-Naphthoic acid + 2 H+ + NADH in the cytosol. 2-Naphthaldehyde: NAD+ Oxidoreductase, encoded by WP_000542450.1 or SAG0082_RS0106730.
- 2-Phenyl-1,3-propanediol monocarbamate + NAD+ <-> 3-Carbamoyl-2-phenylpropionaldehyde + H+ + NADH in the cytosol. 2-phenyl-1,3-propanediol monocarbamate:NAD+ oxidoreductase, encoded by SAG0082_RS0103265 or WP_001200717.1 or SAG0082_RS0103270.
- ATP + Streptomycin <-> ADP + Streptomycin 6-phosphate in the cytosol. ATP:streptomycin 6-phosphotransferase, encoded by SAG0082_RS0108455 or WP_000909523.1.
- H2O + Triacetate lactone <-> Triacetate in the cytosol. Triacetolactone lactonohydrolase, encoded by SAG0082_RS0103200.
- NAD+ + trans-3-Chloro-2-propene-1-ol <-> H+ + NADH + trans-3-Chloroallyl aldehyde in the cytosol. trans-3-Chloro-2-propene-1-ol:NAD+ oxidoreductase, encoded by SAG0082_RS0103265 or SAG0082_RS0103270 or WP_001200717.1.
- 6-Thioinosine 5-monophosphate + H2O + NAD+ <-> 6-Thioxanthine 5-monophosphate + H+ + NADH in the cytosol. 6-thioinosine 5-monophosphate:NAD+ oxidoreductase, encoded by guaB [WP_000073440.1].
- ATP + Viomycin <-> ADP + H+ + O-Phosphoviomycin in the cytosol. ATP:viomycin O-phosphotransferase, encoded by WP_000833762.1 or WP_000177414.1 or WP_000744293.1 or SAG0082_RS0101080.

Genes: WP_001200717.1, SAG0082_RS0103270, SAG0082_RS0103265, SAG0082_RS0106730, WP_000542450.1, WP_000934325.1, SAG0082_RS0107765, QOR44_RS05475, SAG0082_RS0106525, SAG0082_RS0108760, SAG0082_RS0107315, WP_000220672.1, SAG0082_RS0103125, pyrH, SAG0082_RS0108455, WP_000909523.1, SAG0082_RS0103200, guaB, WP_000833762.1, WP_000177414.1, WP_000744293.1, SAG0082_RS0101080